brain_model (sysbiolux/ISB705MetabolicNetworkModeling): Transport, extracellular (part 2 of 7)
Organism: Homo sapiens
1148 reactions and 235 genes.

reaction | equation | compartment | EC | gene rule | PMID
Y+Lat2 Utilized Transport | Sodium [extracellular space] + L-Cysteine [cytosol] + Glycine [extracellular space] -> Sodium [cytosol] + L-Cysteine [extracellular space] + Glycine [cytosol] | several | - | SLC7A6 | -
Y+Lat2 Utilized Transport | Sodium [extracellular space] + L-Cysteine [extracellular space] + Glycine [cytosol] -> Sodium [cytosol] + L-Cysteine [cytosol] + Glycine [extracellular space] | several | - | SLC7A6 | -
Y+Lat2 Utilized Transport | Sodium [extracellular space] + L-Cysteine [cytosol] + L-Methionine [extracellular space] -> Sodium [cytosol] + L-Cysteine [extracellular space] + L-Methionine [cytosol] | several | - | SLC7A6 | -
Y+Lat2 Utilized Transport | Sodium [extracellular space] + L-Cysteine [extracellular space] + L-Methionine [cytosol] -> Sodium [cytosol] + L-Cysteine [cytosol] + L-Methionine [extracellular space] | several | - | SLC7A6 | -
Y+Lat2 Utilized Transport | Sodium [extracellular space] + L-Cysteine [cytosol] + L-Tryptophan [extracellular space] -> Sodium [cytosol] + L-Cysteine [extracellular space] + L-Tryptophan [cytosol] | several | - | SLC7A6 | -
Y+Lat2 Utilized Transport | Sodium [extracellular space] + L-Cysteine [extracellular space] + L-Tryptophan [cytosol] -> Sodium [cytosol] + L-Cysteine [cytosol] + L-Tryptophan [extracellular space] | several | - | SLC7A6 | -
Y+Lat2 Utilized Transport | Sodium [extracellular space] + L-Cysteine [cytosol] + L-Phenylalanine [extracellular space] -> Sodium [cytosol] + L-Cysteine [extracellular space] + L-Phenylalanine [cytosol] | several | - | SLC7A6 | -
Y+Lat2 Utilized Transport | Sodium [extracellular space] + L-Cysteine [extracellular space] + L-Phenylalanine [cytosol] -> Sodium [cytosol] + L-Cysteine [cytosol] + L-Phenylalanine [extracellular space] | several | - | SLC7A6 | -
Y+Lat2 Utilized Transport | Sodium [extracellular space] + L-Cysteine [cytosol] + L-Tyrosine [extracellular space] -> Sodium [cytosol] + L-Cysteine [extracellular space] + L-Tyrosine [cytosol] | several | - | SLC7A6 | -
Y+Lat2 Utilized Transport | Sodium [extracellular space] + L-Cysteine [extracellular space] + L-Tyrosine [cytosol] -> Sodium [cytosol] + L-Cysteine [cytosol] + L-Tyrosine [extracellular space] | several | - | SLC7A6 | -
Y+Lat2 Utilized Transport | Sodium [extracellular space] + L-Cysteine [cytosol] + L-Leucine [extracellular space] -> Sodium [cytosol] + L-Cysteine [extracellular space] + L-Leucine [cytosol] | several | - | SLC7A6 | -
Y+Lat2 Utilized Transport | Sodium [extracellular space] + L-Cysteine [extracellular space] + L-Leucine [cytosol] -> Sodium [cytosol] + L-Cysteine [cytosol] + L-Leucine [extracellular space] | several | - | SLC7A6 | -
Y+Lat2 Utilized Transport | Sodium [extracellular space] + L-Cysteine [cytosol] + L-Proline [extracellular space] -> Sodium [cytosol] + L-Cysteine [extracellular space] + L-Proline [cytosol] | several | - | SLC7A6 | -
Y+Lat2 Utilized Transport | Sodium [extracellular space] + L-Cysteine [extracellular space] + L-Proline [cytosol] -> Sodium [cytosol] + L-Cysteine [cytosol] + L-Proline [extracellular space] | several | - | SLC7A6 | -
Y+Lat2 Utilized Transport | Sodium [extracellular space] + L-Cysteine [cytosol] + L-Valine [extracellular space] -> Sodium [cytosol] + L-Cysteine [extracellular space] + L-Valine [cytosol] | several | - | SLC7A6 | -
Y+Lat2 Utilized Transport | Sodium [extracellular space] + L-Cysteine [extracellular space] + L-Valine [cytosol] -> Sodium [cytosol] + L-Cysteine [cytosol] + L-Valine [extracellular space] | several | - | SLC7A6 | -
Y+Lat2 Utilized Transport | Sodium [extracellular space] + L-Cysteine [cytosol] + L-Homoserine [extracellular space] -> Sodium [cytosol] + L-Cysteine [extracellular space] + L-Homoserine [cytosol] | several | - | SLC7A6 | -
Y+Lat2 Utilized Transport | Sodium [extracellular space] + L-Cysteine [extracellular space] + L-Homoserine [cytosol] -> Sodium [cytosol] + L-Cysteine [cytosol] + L-Homoserine [extracellular space] | several | - | SLC7A6 | -
Y+Lat2 Utilized Transport | Sodium [extracellular space] + L-Cysteine [cytosol] + L-Isoleucine [extracellular space] -> Sodium [cytosol] + L-Cysteine [extracellular space] + L-Isoleucine [cytosol] | several | - | SLC7A6 | -
Y+Lat2 Utilized Transport | Sodium [extracellular space] + L-Cysteine [extracellular space] + L-Isoleucine [cytosol] -> Sodium [cytosol] + L-Cysteine [cytosol] + L-Isoleucine [extracellular space] | several | - | SLC7A6 | -
Transport of L-Cysteine with Symport of Sodium And Antiport of Proton by Snat5 Transporter | Hydrogen Ion [cytosol] + Sodium [extracellular space] + L-Cysteine [extracellular space] <-> Hydrogen Ion [extracellular space] + Sodium [cytosol] + L-Cysteine [cytosol] | several | - | SLC38A5 | -
Transport of L-Cysteine via Diffusion | L-Cysteine [extracellular space] <-> L-Cysteine [cytosol] | several | - | SLC43A2 | -
"D-Aspartate Transport via Na, H Symport And K Antiport" | Hydrogen Ion [extracellular space] + 3 Sodium [extracellular space] + D-Aspartate [extracellular space] + Potassium [cytosol] -> Hydrogen Ion [cytosol] + 3 Sodium [cytosol] + D-Aspartate [cytosol] + Potassium [extracellular space] | several | - | SLC1A6 or SLC1A1 or SLC1A3 or SLC1A2 or SLC1A7 | -
"D-Aspartate Transport, Extracellular" | D-Aspartate [cytosol] <-> D-Aspartate [extracellular space] | several | - | - | -
Biotin Reversible Transport via Proton Symport | Hydrogen Ion [extracellular space] + Biotin [extracellular space] <-> Hydrogen Ion [cytosol] + Biotin [cytosol] | several | 3.5.1.12 | SLC16A1 | -
Biotin Uptake (Antiport) | Hydrogen Ion [cytosol] + Biotin [extracellular space] -> Hydrogen Ion [extracellular space] + Biotin [cytosol] | several | - | SLC19A3 | -
"L-Aspartate Transport via Na, H Symport And K Antiport" | Hydrogen Ion [extracellular space] + 3 Sodium [extracellular space] + Potassium [cytosol] + L-Aspartic acid [extracellular space] -> Hydrogen Ion [cytosol] + 3 Sodium [cytosol] + L-Aspartic acid [cytosol] + Potassium [extracellular space] | several | - | SLC1A6 or SLC1A1 or SLC1A3 or SLC1A2 or SLC1A7 | -
Diffusion of Aspartate into Blood | L-Aspartic acid [cytosol] -> L-Aspartic acid [extracellular space] | several | - | - | -
Aspartate Intake by System Asct-1 Transporter | Sodium [extracellular space] + L-Aspartic acid [extracellular space] + L-Proline [cytosol] -> Sodium [cytosol] + L-Aspartic acid [cytosol] + L-Proline [extracellular space] | several | - | SLC1A4 | -
Na+/Proline-L Symporter | Sodium [extracellular space] + L-Proline [extracellular space] -> Sodium [cytosol] + L-Proline [cytosol] | several | - | SLC38A4 or SLC38A1 or SLC38A2 or (SLC6A19 and CLTRN) or (SLC6A19 and ACE2) | -
Amino Acid-Polyamine-Organocation (Apc) Tcdb:2.A.3.8.1 | Glycine [extracellular space] + L-Proline [cytosol] <-> Glycine [cytosol] + L-Proline [extracellular space] | several | - | SLC7A5 | -
"Transport of Glycine via Sodium And Chloride Symport (2:1:1), Reversible" | 2 Sodium [extracellular space] + Glycine [extracellular space] + Chloride ion [extracellular space] <-> 2 Sodium [cytosol] + Glycine [cytosol] + Chloride ion [cytosol] | several | - | SLC6A9 or SLC6A9 | -
Bicarbonate Transport (Cl-/Hco3- Exchange) | Hydrogen carbonate [extracellular space] + Chloride ion [cytosol] <-> Hydrogen carbonate [cytosol] + Chloride ion [extracellular space] | several | - | SLC4A2 or SLC4A9 or SLC4A1 or SLC4A3 or SLC4A3 | -
Chloride Transport via Formate Antiport | Chloride ion [extracellular space] + 2 Formic acid [cytosol] -> Chloride ion [cytosol] + 2 Formic acid [extracellular space] | several | - | SLC26A4 | -
K+-Cl- Symport | Potassium [extracellular space] + Chloride ion [extracellular space] <-> Potassium [cytosol] + Chloride ion [cytosol] | several | - | SLC12A7 or SLC12A5 or SLC12A6 or SLC12A4 | -
Bicarbonate Transport (HCl/ (Hcl/NaHCO3 Exchange) | Hydrogen Ion [cytosol] + Sodium [extracellular space] + Hydrogen carbonate [extracellular space] + Chloride ion [cytosol] <-> Hydrogen Ion [extracellular space] + Sodium [cytosol] + Hydrogen carbonate [cytosol] + Chloride ion [extracellular space] | several | - | SLC4A8 or SLC4A10 | -
Chloride Transport via Hydroxide Antiport (2:1) | H2O [cytosol] + 2 Chloride ion [extracellular space] -> H2O [extracellular space] + 2 Chloride ion [cytosol] | several | - | SLC26A6 or SLC26A6 or SLC26A6 | -
Na+-K+-Cl- Symport | Sodium [extracellular space] + Potassium [extracellular space] + 2 Chloride ion [extracellular space] <-> Sodium [cytosol] + Potassium [cytosol] + 2 Chloride ion [cytosol] | several | - | SLC12A1 or SLC12A2 | -
Sulfate Transport via Chloride Antiport (2:1) | Chloride ion [cytosol] + 2 Sulfate [extracellular space] -> Chloride ion [extracellular space] + 2 Sulfate [cytosol] | several | - | SLC26A6 or SLC26A6 or SLC26A6 | -
Neurotransmitter:Sodium Symporter (Nss) Tcdb:2.A.22.3.3 | Sodium [extracellular space] + Chloride ion [extracellular space] + Taurine [extracellular space] -> Sodium [cytosol] + Chloride ion [cytosol] + Taurine [cytosol] | several | - | SLC6A6 | -
Glycine Reversible Transport via Sodium And Chloride Symport (3:1:1) | 3 Sodium [extracellular space] + Glycine [extracellular space] + Chloride ion [extracellular space] <-> 3 Sodium [cytosol] + Glycine [cytosol] + Chloride ion [cytosol] | several | - | SLC6A5 | -
Chloride Transport by Cftr | Chloride ion [cytosol] <-> Chloride ion [extracellular space] | several | - | CFTR | -
Transport of L-Oh-Proline by the Apical Imino Amino Acid Transporters in Kidney And Intestine | 2 Sodium [extracellular space] + Chloride ion [extracellular space] + 4-Hydroxyproline [extracellular space] -> 2 Sodium [cytosol] + Chloride ion [cytosol] + 4-Hydroxyproline [cytosol] | several | - | SLC6A20 and CLTRN | -
Transport of Hydroxy-Proline | Sodium [extracellular space] + L-Alanine [extracellular space] + 4-Hydroxyproline [cytosol] -> Sodium [cytosol] + L-Alanine [cytosol] + 4-Hydroxyproline [extracellular space] | several | - | SLC1A4 | -
"Transport of L-Cysteate, Taurine Transport System" | 2 Sodium [extracellular space] + Chloride ion [extracellular space] + Cysteic acid [extracellular space] <-> 2 Sodium [cytosol] + Chloride ion [cytosol] + Cysteic acid [cytosol] | several | - | - | -
"2-Methylbutyrylglycine Transport, Extracellular" | 3 Sodium [cytosol] + Chloride ion [cytosol] + 2-Methylbutyrylglycine [cytosol] <-> 3 Sodium [extracellular space] + Chloride ion [extracellular space] + 2-Methylbutyrylglycine [extracellular space] | several | - | SLC6A5 | -
Transport of Beta Alanine by Beta Transport System | 2 Sodium [extracellular space] + Chloride ion [extracellular space] + beta-Alanine [extracellular space] -> 2 Sodium [cytosol] + beta-Alanine [cytosol] + Chloride ion [cytosol] | several | - | SLC6A6 | -
Amino Acid Transporter Atb0+ Facilitated Diffusion | beta-Alanine [cytosol] <-> beta-Alanine [extracellular space] | several | - | - | -
"3-Methyl-Crotonyl-Glycine Transport, Extracellular" | 3 Sodium [cytosol] + Chloride ion [cytosol] + 3-Methylcrotonoylglycine [cytosol] <-> 3 Sodium [extracellular space] + Chloride ion [extracellular space] + 3-Methylcrotonoylglycine [extracellular space] | several | - | SLC6A5 | -
Transport of L-Proline by the Apical Imino Amino Acid Transporters | 2 Sodium [extracellular space] + Chloride ion [extracellular space] + L-Proline [extracellular space] -> 2 Sodium [cytosol] + Chloride ion [cytosol] + L-Proline [cytosol] | several | - | SLC6A20 and CLTRN | -
"Isovalerylglycine Transport, Extracellular" | 3 Sodium [cytosol] + Chloride ion [cytosol] + Isovalerylglycine [cytosol] <-> 3 Sodium [extracellular space] + Chloride ion [extracellular space] + Isovalerylglycine [extracellular space] | several | - | SLC6A5 | -
Transport of Taurine by Beta Transport System | 2 Sodium [extracellular space] + Chloride ion [extracellular space] + Taurine [extracellular space] -> 2 Sodium [cytosol] + Chloride ion [cytosol] + Taurine [cytosol] | several | - | SLC6A6 | -
Transport of 3-Ureidopropionate | 2 Sodium [extracellular space] + Chloride ion [extracellular space] + Ureidopropionic acid [extracellular space] <-> 2 Sodium [cytosol] + Chloride ion [cytosol] + Ureidopropionic acid [cytosol] | several | - | - | -
Taurine Transport (Sodium Symport) (2:1) | 2 Sodium [extracellular space] + Taurine [extracellular space] <-> 2 Sodium [cytosol] + Taurine [cytosol] | several | - | SLC6A6 | -
Amino Acid-Polyamine-Organocation (Apc) Tcdb:2.A.3.8.1 | L-Glutamine [extracellular space] + L-Proline [cytosol] <-> L-Glutamine [cytosol] + L-Proline [extracellular space] | several | - | SLC7A5 | -
"Glutamine Transport (Na, H Coupled)" | Hydrogen Ion [cytosol] + 2 Sodium [extracellular space] + L-Glutamine [extracellular space] <-> Hydrogen Ion [extracellular space] + 2 Sodium [cytosol] + L-Glutamine [cytosol] | several | - | SLC38A5 or SLC38A3 | -
D-Serine/Glutamine Reversible Antiport | L-Glutamine [cytosol] + D-Serine [extracellular space] <-> L-Glutamine [extracellular space] + D-Serine [cytosol] | several | - | SLC7A10 and SLC3A2 | -
L-Serine/L-Glutamine Na-Dependent Exchange (Gln-L In) | Sodium [extracellular space] + L-Glutamine [extracellular space] + L-Serine [cytosol] -> Sodium [cytosol] + L-Glutamine [cytosol] + L-Serine [extracellular space] | several | - | SLC1A5 | -
L-Serine/Glutamine Reversible Antiport | L-Glutamine [cytosol] + L-Serine [extracellular space] <-> L-Glutamine [extracellular space] + L-Serine [cytosol] | several | - | SLC7A10 and SLC3A2 | -
L-Threonine/L-Glutamine Na-Dependent Exchange (Gln-L In) | Sodium [extracellular space] + L-Glutamine [extracellular space] + L-Threonine [cytosol] -> Sodium [cytosol] + L-Glutamine [cytosol] + L-Threonine [extracellular space] | several | - | SLC1A5 | -
L-Serine/L-Glutamine Na-Dependent Exchange (Ser-L In) | Sodium [extracellular space] + L-Glutamine [cytosol] + L-Serine [extracellular space] -> Sodium [cytosol] + L-Glutamine [extracellular space] + L-Serine [cytosol] | several | - | SLC1A5 | -
L-Threonine/Glycine Reversible Antiport | L-Glutamine [cytosol] + L-Threonine [extracellular space] <-> L-Glutamine [extracellular space] + L-Threonine [cytosol] | several | - | SLC7A10 and SLC3A2 | -
Amino Acid-Polyamine-Organocation (Apc) Tcdb:2.A.3.8.1 | L-Glutamine [cytosol] + Glycine [extracellular space] <-> L-Glutamine [extracellular space] + Glycine [cytosol] | several | - | SLC7A5 | -
Amino Acid-Polyamine-Organocation (Apc) Tcdb:2.A.3.8.1 | L-Glutamine [extracellular space] + L-Methionine [cytosol] <-> L-Glutamine [cytosol] + L-Methionine [extracellular space] | several | - | SLC7A5 | -
L-Threonine/L-Glutamine Na-Dependent Exchange (Thr-L In) | Sodium [extracellular space] + L-Glutamine [cytosol] + L-Threonine [extracellular space] -> Sodium [cytosol] + L-Glutamine [extracellular space] + L-Threonine [cytosol] | several | - | SLC1A5 | -
Amino Acid-Polyamine-Organocation (Apc) Tcdb:2.A.3.8.1 | L-Glutamine [extracellular space] + L-Tryptophan [cytosol] <-> L-Glutamine [cytosol] + L-Tryptophan [extracellular space] | several | - | SLC7A5 | -
Amino Acid-Polyamine-Organocation (Apc) Tcdb:2.A.3.8.1 | L-Glutamine [extracellular space] + L-Phenylalanine [cytosol] <-> L-Glutamine [cytosol] + L-Phenylalanine [extracellular space] | several | - | SLC7A5 | -
Amino Acid-Polyamine-Organocation (Apc) Tcdb:2.A.3.8.1 | L-Glutamine [extracellular space] + L-Tyrosine [cytosol] <-> L-Glutamine [cytosol] + L-Tyrosine [extracellular space] | several | - | SLC7A5 | -
Amino Acid-Polyamine-Organocation (Apc) Tcdb:2.A.3.8.1 | L-Glutamine [extracellular space] + L-Leucine [cytosol] <-> L-Glutamine [cytosol] + L-Leucine [extracellular space] | several | - | SLC7A5 | -
Amino Acid-Polyamine-Organocation (Apc) Tcdb:2.A.3.8.1 | L-Glutamine [extracellular space] + L-Valine [cytosol] <-> L-Glutamine [cytosol] + L-Valine [extracellular space] | several | - | SLC7A5 | -
Amino Acid-Polyamine-Organocation (Apc) Tcdb:2.A.3.8.1 | L-Glutamine [extracellular space] + L-Homoserine [cytosol] <-> L-Glutamine [cytosol] + L-Homoserine [extracellular space] | several | - | SLC7A5 | -
Amino Acid-Polyamine-Organocation (Apc) Tcdb:2.A.3.8.1 | L-Glutamine [extracellular space] + L-Isoleucine [cytosol] <-> L-Glutamine [cytosol] + L-Isoleucine [extracellular space] | several | - | SLC7A5 | -
Y+Lat2 Utilized Transport | Sodium [extracellular space] + L-Glutamine [cytosol] + Glycine [extracellular space] -> Sodium [cytosol] + L-Glutamine [extracellular space] + Glycine [cytosol] | several | - | SLC7A6 | -
Y+Lat2 Utilized Transport | Sodium [extracellular space] + L-Glutamine [extracellular space] + Glycine [cytosol] -> Sodium [cytosol] + L-Glutamine [cytosol] + Glycine [extracellular space] | several | - | SLC7A6 | -
Y+Lat2 Utilized Transport | Sodium [extracellular space] + L-Glutamine [cytosol] + L-Methionine [extracellular space] -> Sodium [cytosol] + L-Glutamine [extracellular space] + L-Methionine [cytosol] | several | - | SLC7A6 | -
Y+Lat2 Utilized Transport | Sodium [extracellular space] + L-Glutamine [extracellular space] + L-Methionine [cytosol] -> Sodium [cytosol] + L-Glutamine [cytosol] + L-Methionine [extracellular space] | several | - | SLC7A6 | -
Y+Lat2 Utilized Transport | Sodium [extracellular space] + L-Glutamine [cytosol] + L-Tryptophan [extracellular space] -> Sodium [cytosol] + L-Glutamine [extracellular space] + L-Tryptophan [cytosol] | several | - | SLC7A6 | -
Y+Lat2 Utilized Transport | Sodium [extracellular space] + L-Glutamine [extracellular space] + L-Tryptophan [cytosol] -> Sodium [cytosol] + L-Glutamine [cytosol] + L-Tryptophan [extracellular space] | several | - | SLC7A6 | -
Y+Lat2 Utilized Transport | Sodium [extracellular space] + L-Glutamine [cytosol] + L-Phenylalanine [extracellular space] -> Sodium [cytosol] + L-Glutamine [extracellular space] + L-Phenylalanine [cytosol] | several | - | SLC7A6 | -
Y+Lat2 Utilized Transport | Sodium [extracellular space] + L-Glutamine [extracellular space] + L-Phenylalanine [cytosol] -> Sodium [cytosol] + L-Glutamine [cytosol] + L-Phenylalanine [extracellular space] | several | - | SLC7A6 | -
Y+Lat2 Utilized Transport | Sodium [extracellular space] + L-Glutamine [cytosol] + L-Tyrosine [extracellular space] -> Sodium [cytosol] + L-Glutamine [extracellular space] + L-Tyrosine [cytosol] | several | - | SLC7A6 | -
Y+Lat2 Utilized Transport | Sodium [extracellular space] + L-Glutamine [extracellular space] + L-Tyrosine [cytosol] -> Sodium [cytosol] + L-Glutamine [cytosol] + L-Tyrosine [extracellular space] | several | - | SLC7A6 | -
Y+Lat2 Utilized Transport | Sodium [extracellular space] + L-Glutamine [cytosol] + L-Leucine [extracellular space] -> Sodium [cytosol] + L-Glutamine [extracellular space] + L-Leucine [cytosol] | several | - | SLC7A6 | -
Y+Lat2 Utilized Transport | Sodium [extracellular space] + L-Glutamine [extracellular space] + L-Leucine [cytosol] -> Sodium [cytosol] + L-Glutamine [cytosol] + L-Leucine [extracellular space] | several | - | SLC7A6 | -
Y+Lat2 Utilized Transport | Sodium [extracellular space] + L-Glutamine [cytosol] + L-Proline [extracellular space] -> Sodium [cytosol] + L-Glutamine [extracellular space] + L-Proline [cytosol] | several | - | SLC7A6 | -
Y+Lat2 Utilized Transport | Sodium [extracellular space] + L-Glutamine [extracellular space] + L-Proline [cytosol] -> Sodium [cytosol] + L-Glutamine [cytosol] + L-Proline [extracellular space] | several | - | SLC7A6 | -
Y+Lat2 Utilized Transport | Sodium [extracellular space] + L-Glutamine [cytosol] + L-Valine [extracellular space] -> Sodium [cytosol] + L-Glutamine [extracellular space] + L-Valine [cytosol] | several | - | SLC7A6 | -
Y+Lat2 Utilized Transport | Sodium [extracellular space] + L-Glutamine [extracellular space] + L-Valine [cytosol] -> Sodium [cytosol] + L-Glutamine [cytosol] + L-Valine [extracellular space] | several | - | SLC7A6 | -
Y+Lat2 Utilized Transport | Sodium [extracellular space] + L-Glutamine [cytosol] + L-Homoserine [extracellular space] -> Sodium [cytosol] + L-Glutamine [extracellular space] + L-Homoserine [cytosol] | several | - | SLC7A6 | -
Y+Lat2 Utilized Transport | Sodium [extracellular space] + L-Glutamine [extracellular space] + L-Homoserine [cytosol] -> Sodium [cytosol] + L-Glutamine [cytosol] + L-Homoserine [extracellular space] | several | - | SLC7A6 | -
Y+Lat2 Utilized Transport | Sodium [extracellular space] + L-Glutamine [cytosol] + L-Isoleucine [extracellular space] -> Sodium [cytosol] + L-Glutamine [extracellular space] + L-Isoleucine [cytosol] | several | - | SLC7A6 | -
Y+Lat2 Utilized Transport | Sodium [extracellular space] + L-Glutamine [extracellular space] + L-Isoleucine [cytosol] -> Sodium [cytosol] + L-Glutamine [cytosol] + L-Isoleucine [extracellular space] | several | - | SLC7A6 | -
Major Facilitator (Mfs) Tcdb:2.A.1.44.1 | L-Glutamine [extracellular space] <-> L-Glutamine [cytosol] | several | - | SLC43A1 | -
Amino Acid-Polyamine-Organocation (Apc) Tcdb:2.A.3.8.1 | L-Serine [extracellular space] + L-Isoleucine [cytosol] <-> L-Serine [cytosol] + L-Isoleucine [extracellular space] | several | - | SLC7A5 | -
Amino Acid-Polyamine-Organocation (Apc) Tcdb:2.A.3.8.1 | L-Isoleucine [cytosol] + L-Methionine [extracellular space] <-> L-Methionine [cytosol] + L-Isoleucine [extracellular space] | several | - | SLC7A5 | -
Amino Acid-Polyamine-Organocation (Apc) Tcdb:2.A.3.8.1 | L-Isoleucine [cytosol] + L-Tryptophan [extracellular space] <-> L-Tryptophan [cytosol] + L-Isoleucine [extracellular space] | several | - | SLC7A5 | -
Amino Acid-Polyamine-Organocation (Apc) Tcdb:2.A.3.8.1 | L-Isoleucine [cytosol] + L-Phenylalanine [extracellular space] <-> L-Phenylalanine [cytosol] + L-Isoleucine [extracellular space] | several | - | SLC7A5 | -
Amino Acid-Polyamine-Organocation (Apc) Tcdb:2.A.3.8.1 | L-Isoleucine [cytosol] + L-Tyrosine [extracellular space] <-> L-Tyrosine [cytosol] + L-Isoleucine [extracellular space] | several | - | SLC7A5 | -
Amino Acid-Polyamine-Organocation (Apc) Tcdb:2.A.3.8.1 | L-Isoleucine [cytosol] + L-Leucine [extracellular space] <-> L-Leucine [cytosol] + L-Isoleucine [extracellular space] | several | - | SLC7A5 | -
Amino Acid-Polyamine-Organocation (Apc) Tcdb:2.A.3.8.1 | L-Isoleucine [cytosol] + L-Proline [extracellular space] <-> L-Proline [cytosol] + L-Isoleucine [extracellular space] | several | - | SLC7A5 | -
Amino Acid-Polyamine-Organocation (Apc) Tcdb:2.A.3.8.1 | L-Isoleucine [cytosol] + L-Valine [extracellular space] <-> L-Valine [cytosol] + L-Isoleucine [extracellular space] | several | - | SLC7A5 | -
Amino Acid-Polyamine-Organocation (Apc) Tcdb:2.A.3.8.1 | L-Threonine [extracellular space] + L-Isoleucine [cytosol] <-> L-Threonine [cytosol] + L-Isoleucine [extracellular space] | several | - | SLC7A5 | -
Amino Acid-Polyamine-Organocation (Apc) Tcdb:2.A.3.8.1 | L-Homoserine [extracellular space] + L-Isoleucine [cytosol] <-> L-Homoserine [cytosol] + L-Isoleucine [extracellular space] | several | - | SLC7A5 | -
Amino Acid-Polyamine-Organocation (Apc) Tcdb:2.A.3.8.1 | L-Serine [extracellular space] + L-Homoserine [cytosol] <-> L-Serine [cytosol] + L-Homoserine [extracellular space] | several | - | SLC7A5 | -
Amino Acid-Polyamine-Organocation (Apc) Tcdb:2.A.3.8.1 | L-Homoserine [cytosol] + L-Methionine [extracellular space] <-> L-Methionine [cytosol] + L-Homoserine [extracellular space] | several | - | SLC7A5 | -
Amino Acid-Polyamine-Organocation (Apc) Tcdb:2.A.3.8.1 | L-Homoserine [cytosol] + L-Tryptophan [extracellular space] <-> L-Homoserine [extracellular space] + L-Tryptophan [cytosol] | several | - | SLC7A5 | -
Amino Acid-Polyamine-Organocation (Apc) Tcdb:2.A.3.8.1 | L-Homoserine [cytosol] + L-Phenylalanine [extracellular space] <-> L-Homoserine [extracellular space] + L-Phenylalanine [cytosol] | several | - | SLC7A5 | -
Amino Acid-Polyamine-Organocation (Apc) Tcdb:2.A.3.8.1 | L-Homoserine [cytosol] + L-Tyrosine [extracellular space] <-> L-Homoserine [extracellular space] + L-Tyrosine [cytosol] | several | - | SLC7A5 | -
Amino Acid-Polyamine-Organocation (Apc) Tcdb:2.A.3.8.1 | L-Homoserine [cytosol] + L-Leucine [extracellular space] <-> L-Homoserine [extracellular space] + L-Leucine [cytosol] | several | - | SLC7A5 | -
Amino Acid-Polyamine-Organocation (Apc) Tcdb:2.A.3.8.1 | L-Homoserine [cytosol] + L-Proline [extracellular space] <-> L-Homoserine [extracellular space] + L-Proline [cytosol] | several | - | SLC7A5 | -
Amino Acid-Polyamine-Organocation (Apc) Tcdb:2.A.3.8.1 | L-Homoserine [cytosol] + L-Valine [extracellular space] <-> L-Homoserine [extracellular space] + L-Valine [cytosol] | several | - | SLC7A5 | -
Amino Acid-Polyamine-Organocation (Apc) Tcdb:2.A.3.8.1 | L-Threonine [extracellular space] + L-Homoserine [cytosol] <-> L-Threonine [cytosol] + L-Homoserine [extracellular space] | several | - | SLC7A5 | -
Y+Lat2 Utilized Transport | Sodium [extracellular space] + Glycine [cytosol] + L-Homoserine [extracellular space] -> Sodium [cytosol] + Glycine [extracellular space] + L-Homoserine [cytosol] | several | - | SLC7A6 | -
Transport of Glycine via Sodium Symport | Sodium [extracellular space] + Glycine [extracellular space] -> Sodium [cytosol] + Glycine [cytosol] | several | - | SLC38A1 or SLC6A14 or SLC38A2 or SLC38A4 or (SLC6A19 and CLTRN) or (SLC6A19 and ACE2) | -
D-Serine/Glycine Reversible Antiport | Glycine [cytosol] + D-Serine [extracellular space] <-> Glycine [extracellular space] + D-Serine [cytosol] | several | - | SLC7A10 and SLC3A2 | -
L-Serine/Glycine Reversible Antiport | Glycine [cytosol] + L-Serine [extracellular space] <-> Glycine [extracellular space] + L-Serine [cytosol] | several | - | SLC7A10 and SLC3A2 | -
L-Threonine/Glycine Reversible Antiport | Glycine [cytosol] + L-Threonine [extracellular space] <-> Glycine [extracellular space] + L-Threonine [cytosol] | several | - | SLC7A10 and SLC3A2 | -
Amino Acid-Polyamine-Organocation (Apc) Tcdb:2.A.3.8.1 | Glycine [extracellular space] + L-Methionine [cytosol] <-> Glycine [cytosol] + L-Methionine [extracellular space] | several | - | SLC7A5 | -
Amino Acid-Polyamine-Organocation (Apc) Tcdb:2.A.3.8.1 | Glycine [extracellular space] + L-Tryptophan [cytosol] <-> Glycine [cytosol] + L-Tryptophan [extracellular space] | several | - | SLC7A5 | -
Amino Acid-Polyamine-Organocation (Apc) Tcdb:2.A.3.8.1 | Glycine [extracellular space] + L-Phenylalanine [cytosol] <-> Glycine [cytosol] + L-Phenylalanine [extracellular space] | several | - | SLC7A5 | -
Amino Acid-Polyamine-Organocation (Apc) Tcdb:2.A.3.8.1 | Glycine [extracellular space] + L-Tyrosine [cytosol] <-> Glycine [cytosol] + L-Tyrosine [extracellular space] | several | - | SLC7A5 | -
Amino Acid-Polyamine-Organocation (Apc) Tcdb:2.A.3.8.1 | Glycine [extracellular space] + L-Leucine [cytosol] <-> Glycine [cytosol] + L-Leucine [extracellular space] | several | - | SLC7A5 | -
Amino Acid-Polyamine-Organocation (Apc) Tcdb:2.A.3.8.1 | Glycine [extracellular space] + L-Valine [cytosol] <-> Glycine [cytosol] + L-Valine [extracellular space] | several | - | SLC7A5 | -
Y+Lat2 Utilized Transport | Sodium [extracellular space] + Glycine [cytosol] + L-Serine [extracellular space] -> Sodium [cytosol] + Glycine [extracellular space] + L-Serine [cytosol] | several | - | SLC7A6 | -
Y+Lat2 Utilized Transport | Sodium [extracellular space] + Glycine [extracellular space] + L-Serine [cytosol] -> Sodium [cytosol] + Glycine [cytosol] + L-Serine [extracellular space] | several | - | SLC7A6 | -
Y+Lat2 Utilized Transport | Sodium [extracellular space] + Glycine [cytosol] + L-Methionine [extracellular space] -> Sodium [cytosol] + Glycine [extracellular space] + L-Methionine [cytosol] | several | - | SLC7A6 | -
Y+Lat2 Utilized Transport | Sodium [extracellular space] + Glycine [extracellular space] + L-Methionine [cytosol] -> Sodium [cytosol] + Glycine [cytosol] + L-Methionine [extracellular space] | several | - | SLC7A6 | -
Y+Lat2 Utilized Transport | Sodium [extracellular space] + Glycine [cytosol] + L-Tryptophan [extracellular space] -> Sodium [cytosol] + Glycine [extracellular space] + L-Tryptophan [cytosol] | several | - | SLC7A6 | -
Y+Lat2 Utilized Transport | Sodium [extracellular space] + Glycine [extracellular space] + L-Tryptophan [cytosol] -> Sodium [cytosol] + Glycine [cytosol] + L-Tryptophan [extracellular space] | several | - | SLC7A6 | -
Y+Lat2 Utilized Transport | Sodium [extracellular space] + Glycine [cytosol] + L-Phenylalanine [extracellular space] -> Sodium [cytosol] + Glycine [extracellular space] + L-Phenylalanine [cytosol] | several | - | SLC7A6 | -
Y+Lat2 Utilized Transport | Sodium [extracellular space] + Glycine [extracellular space] + L-Phenylalanine [cytosol] -> Sodium [cytosol] + Glycine [cytosol] + L-Phenylalanine [extracellular space] | several | - | SLC7A6 | -
Y+Lat2 Utilized Transport | Sodium [extracellular space] + Glycine [cytosol] + L-Tyrosine [extracellular space] -> Sodium [cytosol] + Glycine [extracellular space] + L-Tyrosine [cytosol] | several | - | SLC7A6 | -
Y+Lat2 Utilized Transport | Sodium [extracellular space] + Glycine [extracellular space] + L-Tyrosine [cytosol] -> Sodium [cytosol] + Glycine [cytosol] + L-Tyrosine [extracellular space] | several | - | SLC7A6 | -
Y+Lat2 Utilized Transport | Sodium [extracellular space] + Glycine [cytosol] + L-Leucine [extracellular space] -> Sodium [cytosol] + Glycine [extracellular space] + L-Leucine [cytosol] | several | - | SLC7A6 | -
Y+Lat2 Utilized Transport | Sodium [extracellular space] + Glycine [extracellular space] + L-Leucine [cytosol] -> Sodium [cytosol] + Glycine [cytosol] + L-Leucine [extracellular space] | several | - | SLC7A6 | -
Y+Lat2 Utilized Transport | Sodium [extracellular space] + Glycine [cytosol] + L-Proline [extracellular space] -> Sodium [cytosol] + Glycine [extracellular space] + L-Proline [cytosol] | several | - | SLC7A6 | -
Y+Lat2 Utilized Transport | Sodium [extracellular space] + Glycine [extracellular space] + L-Proline [cytosol] -> Sodium [cytosol] + Glycine [cytosol] + L-Proline [extracellular space] | several | - | SLC7A6 | -
Y+Lat2 Utilized Transport | Sodium [extracellular space] + Glycine [cytosol] + L-Valine [extracellular space] -> Sodium [cytosol] + Glycine [extracellular space] + L-Valine [cytosol] | several | - | SLC7A6 | -
Y+Lat2 Utilized Transport | Sodium [extracellular space] + Glycine [extracellular space] + L-Valine [cytosol] -> Sodium [cytosol] + Glycine [cytosol] + L-Valine [extracellular space] | several | - | SLC7A6 | -
Y+Lat2 Utilized Transport | Sodium [extracellular space] + Glycine [cytosol] + L-Threonine [extracellular space] -> Sodium [cytosol] + Glycine [extracellular space] + L-Threonine [cytosol] | several | - | SLC7A6 | -
Y+Lat2 Utilized Transport | Sodium [extracellular space] + Glycine [extracellular space] + L-Threonine [cytosol] -> Sodium [cytosol] + Glycine [cytosol] + L-Threonine [extracellular space] | several | - | SLC7A6 | -
Y+Lat2 Utilized Transport | Sodium [extracellular space] + Glycine [cytosol] + L-Isoleucine [extracellular space] -> Sodium [cytosol] + Glycine [extracellular space] + L-Isoleucine [cytosol] | several | - | SLC7A6 | -
Y+Lat2 Utilized Transport | Sodium [extracellular space] + Glycine [extracellular space] + L-Homoserine [cytosol] -> Sodium [cytosol] + Glycine [cytosol] + L-Homoserine [extracellular space] | several | - | SLC7A6 | -
Transport of Glycine with Symport of Sodium And Antiport of Proton by Snat5 Transporter | Hydrogen Ion [cytosol] + Sodium [extracellular space] + Glycine [extracellular space] <-> Hydrogen Ion [extracellular space] + Sodium [cytosol] + Glycine [cytosol] | several | - | SLC38A5 | -
Hydrolysis of Glycylproline | H2O + L-Prolinylglycine <-> Glycine + L-Proline | cytosol | - | PEPD | -
Secretion of Glycine via Secretory Vesicle (ATP Driven) | H2O [cytosol] + ATP [cytosol] + Glycine [cytosol] -> Hydrogen Ion [cytosol] + ADP [cytosol] + Phosphate [cytosol] + Glycine [extracellular space] | several | - | SLC32A1 | -
Y+Lat2 Utilized Transport | Sodium [extracellular space] + Glycine [extracellular space] + L-Isoleucine [cytosol] -> Sodium [cytosol] + Glycine [cytosol] + L-Isoleucine [extracellular space] | several | - | SLC7A6 | -
Glycine Reversible Transport via Proton Symport | Hydrogen Ion [extracellular space] + Glycine [extracellular space] <-> Hydrogen Ion [cytosol] + Glycine [cytosol] | several | - | SLC36A2 or SLC36A1 | -
D-Lactate Transport via Proton Symport | Hydrogen Ion [extracellular space] + D-Lactic acid [extracellular space] <-> Hydrogen Ion [cytosol] + D-Lactic acid [cytosol] | several | - | SLC16A7 or SLC16A8 or SLC16A1 or SLC16A3 | -
Transport of D-Glucose via Proton Symport | 2 Hydrogen Ion [extracellular space] + D-Glucose [extracellular space] <-> 2 Hydrogen Ion [cytosol] + D-Glucose [cytosol] | several | - | SLC5A1 | -
Glucose Transport (Uniport) | D-Glucose [extracellular space] <-> D-Glucose [cytosol] | several | 3.2.1.50 | SLC2A11 or SLC2A4 or SLC2A9 or SLC2A12 or SLC2A1 or SLC2A6 or SLC2A8 or SLC2A2 or SLC2A7 or SLC2A9 or SLC2A14 or SLC2A3 or SLC2A10 | -
Glucose Transport via Sodium Symport | Sodium [extracellular space] + D-Glucose [extracellular space] <-> Sodium [cytosol] + D-Glucose [cytosol] | several | - | SLC5A11 or SLC5A3 or SLC5A2 or SLC5A10 or SLC5A12 or SLC5A9 | -
Transport of Inositol via Proton Symport | Hydrogen Ion [extracellular space] + myo-Inositol [extracellular space] <-> Hydrogen Ion [cytosol] + myo-Inositol [cytosol] | several | 2.6.1.42 | SLC2A13 | -
"Serine Transport (Na, H Coupled)" | Hydrogen Ion [cytosol] + 2 Sodium [extracellular space] + L-Serine [extracellular space] <-> Hydrogen Ion [extracellular space] + 2 Sodium [cytosol] + L-Serine [cytosol] | several | - | SLC38A5 | -
Cys-Gly Transport in via Proton Symport | 2 Hydrogen Ion [extracellular space] + Cysteinylglycine [extracellular space] -> 2 Hydrogen Ion [cytosol] + Cysteinylglycine [cytosol] | several | - | SLC15A2 | -
Active Transport | Hydrogen Ion [extracellular space] + Citric acid [extracellular space] <-> Hydrogen Ion [cytosol] + Citric acid [cytosol] | several | - | - | -
Citrate Transport via Sodium Symport | 4 Sodium [extracellular space] + Citric acid [extracellular space] <-> 4 Sodium [cytosol] + Citric acid [cytosol] | several | - | SLC13A5 | -
Transport of L-Histidine with Symport of Sodium And Antiport of Proton by Snat5 Transporter | Hydrogen Ion [cytosol] + Sodium [extracellular space] + L-Histidine [extracellular space] <-> Hydrogen Ion [extracellular space] + Sodium [cytosol] + L-Histidine [cytosol] | several | - | SLC38A5 | -
"Glutamate Transport via Na, H Symport And K Antiport" | Hydrogen Ion [extracellular space] + 3 Sodium [extracellular space] + Potassium [cytosol] + L-Glutamic acid [extracellular space] -> Hydrogen Ion [cytosol] + L-Glutamic acid [cytosol] + 3 Sodium [cytosol] + Potassium [extracellular space] | several | - | SLC1A6 or SLC1A1 or SLC1A3 or SLC1A2 or SLC1A7 | -
L-Glutamate Secretion via Secretory Vesicle (ATP Driven) | H2O [cytosol] + L-Glutamic acid [cytosol] + ATP [cytosol] -> Hydrogen Ion [cytosol] + ADP [cytosol] + Phosphate [cytosol] + L-Glutamic acid [extracellular space] | several | 3.6.3.21 | SLC17A6 or SLC17A8 or SLC17A7 | -
Glutamate Intake by System Asct-1 Transporter | Sodium [extracellular space] + L-Glutamic acid [extracellular space] + L-Proline [cytosol] -> L-Glutamic acid [cytosol] + Sodium [cytosol] + L-Proline [extracellular space] | several | - | SLC1A4 | -
Amino Acid-Polyamine-Organocation (Apc) Tcdb:2.A.3.8.1 | L-Serine [extracellular space] + L-Proline [cytosol] <-> L-Serine [cytosol] + L-Proline [extracellular space] | several | - | SLC7A5 | -
Amino Acid-Polyamine-Organocation (Apc) Tcdb:2.A.3.8.1 | L-Methionine [extracellular space] + L-Proline [cytosol] <-> L-Methionine [cytosol] + L-Proline [extracellular space] | several | - | SLC7A5 | -